# Cardiolipin Biosynthesis CL(18:2(9Z,12Z)/14:0/18:1(9Z)/18:1(9Z)) (PW299917)

Organism: Mus musculus
Category: Metabolic
Propagated by homology from PW218379

## Reactions among these elements
1. Dihydroxyacetone phosphate + NADH => Glycerol 3-phosphate + NAD; enzyme: Glycerol-3-phosphate dehydrogenase [NAD(+)], cytoplasmic (Gpd1)
2. Linoleoyl-CoA + Glycerol 3-phosphate => Coenzyme A + LysoPA(18:2(9Z,12Z)/0:0); enzyme: Glycerol-3-phosphate acyltransferase (Gpam), glycerol-3-phosphate acyltransferase

## Proteins
Glycerol-3-phosphate dehydrogenase [NAD(+)], cytoplasmic (Gpd1, P13707); Glycerol-3-phosphate dehydrogenase [NAD(+)], cytoplasmic (Gpd1, Q5DTS5); 1-Acyl-sn-glycerol-3-phosphate acyltransferase epsilon (Agpat5, Q9D1E8); 1-acyl-sn-glycerol-3-phosphate acyltransferase epsilon (Agpat5, Q8CGN6); Phosphatidate cytidylyltransferase 2 (Cds2, Q99L43); Phosphatidate cytidylyltransferase 2 (Cds2, Q6NSU1); CDP-diacylglycerol--glycerol-3-phosphate 3-phosphatidyltransferase, mitochondrial (Pgs1, Q8BHF7); CDP-diacylglycerol--glycerol-3-phosphate 3-phosphatidyltransferase, mitochondrial (Pgs1, Q8R4R7); Phosphatidylglycerophosphatase and protein-tyrosine phosphatase 1 (Ptpmt1, Q66GT5); Phosphatidylglycerophosphatase and protein-tyrosine phosphatase 1 (Ptpmt1, Q9D622); Glycerol-3-phosphate acyltransferase; Cardiolipin synthase

## Genes in the diagram
Gpam, Crls1

## Metabolites
CDP-DG(18:1(9Z)/18:1(9Z)); Coenzyme A; Cytidine monophosphate; Cytidine triphosphate; Dihydroxyacetone phosphate; Glycerol 3-phosphate; Hydrogen Ion; Linoleoyl-CoA; LysoPA(18:2(9Z,12Z)/0:0); NAD; NADH; PA(18:2(9Z,12Z)/14:0); PG(16:0/16:0); Phosphate; Pyrophosphate; Tetradecanoyl-CoA ; Water

## Description
Cardiolipin (CL) is an important component of the inner mitochondrial membrane where it constitutes about 20% of the total lipid composition. It is essential for the optimal function of numerous enzymes that are involved in mitochondrial energy metabolism (Wikipedia). Cardiolipin biosynthesis occurs mainly in the mitochondria, but there also exists an alternative synthesis route for CDP-diacylglycerol that takes place in the endoplasmic reticulum. This second route may supplement this pathway. All membrane-localized enzymes are coloured dark green in the image. First, dihydroxyacetone phosphate (or glycerone phosphate) from glycolysis is used by the cytosolic enzyme glycerol-3-phosphate dehydrogenase [NAD(+)] to synthesize sn-glycerol 3-phosphate. Second, the mitochondrial outer membrane enzyme glycerol-3-phosphate acyltransferase esterifies an acyl-group to the sn-1 position of sn-glycerol 3-phosphate to form 1-acyl-sn-glycerol 3-phosphate (lysophosphatidic acid or LPA). Third, the enzyme 1-acyl-sn-glycerol-3-phosphate acyltransferase converts LPA into phosphatidic acid (PA or 1,2-diacyl-sn-glycerol 3-phosphate) by esterifying an acyl-group to the sn-2 position of the glycerol backbone. PA is then transferred to the inner mitochondrial membrane to continue cardiolipin synthesis. Fourth, magnesium-dependent phosphatidate cytidylyltransferase catalyzes the conversion of PA into CDP-diacylglycerol. Fifth, CDP-diacylglycerol--glycerol-3-phosphate 3-phosphatidyltransferase synthesizes phosphatidylglycerophosphate (PGP). Sixth, phosphatidylglycerophosphatase and protein-tyrosine phosphatase dephosphorylates PGP to form phosphatidylglycerol (PG). Last, cardiolipin synthase catalyzes the synthesis of cardiolipin by transferring a phosphatidyl group from a second CDP-diacylglycerol to PG. It requires a divalent metal cation cofactor.